One subsystem of EMBL GEMs Ruminococcus flavefaciens ATCC 19208, a genome-scale metabolic model of Ruminococcus flavefaciens ATCC 19208: 64 reactions and 61 genes.
The model file names no subsystems; reactions are grouped by the subsystem or pathway that their identifiers have in BiGG, VMH, KEGG or MetaCyc, so a group may be only a fragment of its pathway.

1. 3-hydroxycinnamate hydroxylase, EC 1.14.13.127
   3-hydroxycinnamic acid + H+ + NADH + O2 -> 2,3-dihydroxicinnamic acid + H2O + NAD+  (cytosol)

2. 2,3-dihydroxycinnamate 1,2-dioxygenase, EC 1.13.11.16
   2,3-dihydroxicinnamic acid + O2 -> H+ + 2-hydroxy-6-ketononatrienedioate  (cytosol)

3. 2-hydroxy-6-ketononotrienedioate hydrolase, EC 3.7.1.14
   H2O + 2-hydroxy-6-ketononatrienedioate -> Fumarate + H+ + 2-Oxopent-4-enoate  (cytosol)
   Genes: L870_RS0108250 [WP_028517739_1] or L870_RS0108940 [WP_028517866_1]

4. Alcohol dehydrogenase (glycerol), EC 1.1.1.72
   D-Glyceraldehyde + H+ + NADH <-> Glycerol + NAD+  (cytosol)
   Genes: L870_RS0115405 [WP_028518896_1] and L870_RS16940 [WP_037271611_1]

5. N-acetyl-D-mannosamine kinase, EC 2.7.1.60
   N-Acetyl-D-mannosamine + ATP -> N-Acetyl-D-mannosamine 6-phosphate + ADP + H+  (cytosol)
   Genes: hprK [WP_028516546_1]

6. N-acetylmannosamine 6-phosphate epimerase, EC 5.1.3.9
   N-Acetyl-D-mannosamine 6-phosphate <-> N-Acetyl-D-glucosamine 6-phosphate  (cytosol)

7. N-acetylglucosamine-6-phosphate deacetylase, EC 3.5.1.25
   N-Acetyl-D-glucosamine 6-phosphate + H2O -> Acetate + D-Glucosamine 6-phosphate  (cytosol)
   Genes: L870_RS0104585 [WP_028517132_1]

8. L-fucose isomerase, EC 5.3.1.3
   D Arabinose <-> D-Ribulose  (cytosol)
   Genes: mutS [WP_028518653_1]

9. L-arabinose isomerase, EC 5.3.1.4
   L-Arabinose <-> L-Ribulose  (cytosol)
   Genes: araA [WP_028518694_1]

10. L-ribulokinase (L-ribulose), EC 2.7.1.16
   ATP + L-Ribulose -> ADP + H+ + L-Ribulose 5-phosphate  (cytosol)
   Genes: L870_RS0114075 [WP_028518693_1]

11. L-ribulose-phosphate 4-epimerase, EC 5.1.3.4
   L-Ribulose 5-phosphate <-> D-Xylulose 5-phosphate  (cytosol)
   Genes: L870_RS0112135 [WP_028518367_1] or L870_RS0114085 [WP_028518695_1]

12. 3,5-cyclic-nucleotide phosphodiesterase
   H2O + Cyclic diguanosine monophosphate -> H+ + 5-Phosphoguanylyl(3->5)guanosine  (cytosol)
   Genes: L870_RS0105425 [WP_028517281_1] or L870_RS0109485 [WP_028517946_1] or WP_028518715.1 or L870_RS17690 [WP_051411562_1] or L870_RS18765 [WP_051411596_1] or WP_080676477.1

13. Beta-fructofuranosidase, EC 3.2.1.26
   H2O + Sucrose 6-phosphate -> D-Fructose + D-Glucose 6-phosphate  (cytosol)

14. Xylose isomerase, EC 5.3.1.5
   D-Glucose <-> D-Fructose  (cytosol)
   Genes: xylA [WP_028518112_1]

15. Phosphoglucomutase, EC 5.4.2.5
   D-Glucose 1-phosphate <-> D-Glucose 6-phosphate  (cytosol)
   Genes: gpmI [WP_028516642_1] or glmM [WP_028517114_1] or WP_037271405.1

16. Fructose-1-phosphate kinase, EC 2.7.1.56
   ATP + D-Fructose 1-phosphate -> ADP + D-Fructose 1,6-bisphosphate + H+  (cytosol)
   Genes: pfkB [WP_028518682_1]

17. Glycerol-3-phosphate dehydrogenase (NADP), EC 1.1.1.94
   Glycerol 3-phosphate + NADP+ <-> Dihydroxyacetone phosphate + H+ + NADPH  (cytosol)
   Genes: L870_RS0105715 [WP_028517329_1]

18. Tagatose-bisphosphate aldolase, EC 4.1.2.40
   D-Tagatose 1,6-biphosphate <-> Dihydroxyacetone phosphate + Glyceraldehyde 3-phosphate  (cytosol)

19. Glycerol-3-phosphatase, EC 3.1.3.21
   Glycerol 3-phosphate + H2O -> Glycerol + Phosphate  (cytosol)
   Genes: L870_RS0101640 [WP_028516636_1] or L870_RS0113900 [WP_028518667_1]

20. A-galactosidase (melibiose), EC 3.2.1.22
   H2O + Melibiose -> D-Galactose + D-Glucose  (cytosol)
   Genes: L870_RS0107485 [WP_028517624_1] or yicI [WP_028517868_1] or L870_RS16810 [WP_037271416_1]

21. Galactokinase, EC 2.7.1.6
   ATP + D-Galactose <-> ADP + Alpha-D-Galactose 1-phosphate + H+  (cytosol)
   Genes: L870_RS0103695 [WP_028516979_1]

22. Galactitol-1-phosphate dehydrogenase, EC 1.1.1.251, 1.1.1.
   Galactitol 1-phosphate + NAD+ <-> H+ + NADH + D-Tagatose 6-phosphate  (cytosol)

23. Phosphofructokinase, EC 2.7.1.56
   ATP + D-Tagatose 6-phosphate -> ADP + H+ + D-Tagatose 1,6-biphosphate  (cytosol)
   Genes: pfkA [WP_028516550_1]

24. Glycolate oxidase
   Glycolate + Ubiquinone-8 -> Glyoxylate + Ubiquinol-8  (cytosol)

25. 4-hydroxy-2-oxopentanoate aldolase, EC 4.1.3.39
   4-Hydroxy-2-oxopentanoate -> Acetaldehyde + Pyruvate  (cytosol)
   Genes: L870_RS0101300 [WP_028516575_1]

26. Methylisocitrate lyase, EC 4.1.3.30
   Methylisocitrate <-> Pyruvate + Succinate  (cytosol)

27. Propanoyl-CoA: succinate CoA-transferase, EC 2.8.3.1
   Propanoyl-CoA + Succinate -> Propionate (n-C3:0) + Succinyl-CoA  (cytosol)

28. Propionate kinase, EC 2.7.2.15
   ADP + Propanoyl phosphate <-> ATP + Propionate (n-C3:0)  (cytosol)
   Genes: L870_RS0106020 [WP_028517380_1]

29. Hydroxypyruvate reductase (NADH), EC 1.1.1.81
   H+ + Hydroxypyruvate + NADH -> (R)-Glycerate + NAD+  (cytosol)
   Genes: L870_RS0102900 [WP_028516857_1] or L870_RS0103380 [WP_028516937_1]

30. Ketoinositol reductase
   Myo-Inositol + NADP+ <-> H+ + NADPH + 2-Inosose  (cytosol)
   Genes: L870_RS0110455 [WP_028518102_1]

31. B-galactosidase, EC 3.2.1.23
   H2O + Lactose -> D-Galactose + D-Glucose  (cytosol)
   Genes: L870_RS0100395 [WP_028516419_1] or L870_RS16175 [WP_051411277_1] or WP_080676452.1

32. B-galactosidase, EC 3.2.1.23
   H2O + Lactose -> D-Galactose + D-Glucose  (periplasm)
   Genes: L870_RS0110510 [WP_028518113_1] or L870_RS16175 [WP_051411277_1] or L870_RS16230 [WP_051411308_1]

33. 2-Oxobutanoate formate lyase, EC 2.3.1.54
   2-Oxobutanoate + CoA -> Formate + Propanoyl-CoA  (cytosol)
   Genes: pflA [WP_028516943_1] and pflB [WP_028518674_1]

34. 2-methylcitrate synthase, EC 2.3.3.5
   H2O + Oxaloacetate + Propanoyl-CoA -> 2-Methylcitrate + CoA + H+  (cytosol)
   Genes: L870_RS0104730 [WP_028517159_1] or L870_RS0108675 [WP_051411478_1]

35. Pyruvate synthase
   2-Oxobutanoate + CoA + Ferredoxin (oxidized form 4:2) <-> CO2 + H+ + Propanoyl-CoA + Ferredoxin (reduced form 4:2)  (cytosol)
   Genes: L870_RS0104695 [WP_019680241_1] and L870_RS0104705 [WP_028517154_1] and L870_RS0104710 [WP_028517155_1] and L870_RS0104700 [WP_037271267_1]

36. 4-methyl-2-oxopentaoate dehydrogenase (ferredoxin)
   4-Methyl-2-oxopentanoate + CoA + Ferredoxin (oxidized form 4:2) <-> CO2 + H+ + Isovaleryl-CoA + Ferredoxin (reduced form 4:2)  (cytosol)
   Genes: L870_RS0104695 [WP_019680241_1] and L870_RS0104705 [WP_028517154_1] and L870_RS0104710 [WP_028517155_1] and L870_RS0104700 [WP_037271267_1]

37. 3-methyl-2-oxobutanoate dehydrogenase (ferredoxin)
   3-Methyl-2-oxobutanoate + CoA + Ferredoxin (oxidized form 4:2) <-> CO2 + H+ + Isobutyryl-CoA + Ferredoxin (reduced form 4:2)  (cytosol)
   Genes: L870_RS0104695 [WP_019680241_1] and L870_RS0104705 [WP_028517154_1] and L870_RS0104710 [WP_028517155_1] and L870_RS0104700 [WP_037271267_1]

38. 3-methyl-2-oxopentanoate dehydrogenase (ferredoxin)
   (S)-3-Methyl-2-oxopentanoate + CoA + Ferredoxin (oxidized form 4:2) <-> CO2 + H+ + 2-Methylbutanoyl-CoA + Ferredoxin (reduced form 4:2)  (cytosol)
   Genes: L870_RS0104695 [WP_019680241_1] and L870_RS0104705 [WP_028517154_1] and L870_RS0104710 [WP_028517155_1] and L870_RS0104700 [WP_037271267_1]

39. Phosphate acetyltransferase, EC 2.3.1.8
   Phosphate + Propanoyl-CoA -> CoA + Propanoyl phosphate  (cytosol)
   Genes: pta [WP_028518096_1]

40. Phenylacetate-CoA ligase, EC 6.2.1.30
   ATP + CoA + Phenylacetic acid -> AMP + Phenylacetyl-CoA + Diphosphate  (cytosol)
   Genes: L870_RS0113590 [WP_028518613_1]

41. Phosphomannomutase, EC 5.4.2.8
   D-Mannose 1-phosphate <-> D-Mannose 6-phosphate  (cytosol)
   Genes: L870_RS0114570 [WP_028518765_1]

42. Mannose-6-phosphate isomerase, EC 5.3.1.8
   D-Mannose 6-phosphate <-> D-Fructose 6-phosphate  (cytosol)
   Genes: L870_RS0110960 [WP_028518183_1] or WP_037271167.1

43. D-fructose 6-phosphate phosphatase
   D-Fructose 6-phosphate + H2O -> D-Fructose + Phosphate  (cytosol)
   Genes: L870_RS0101640 [WP_028516636_1] or L870_RS0113900 [WP_028518667_1]

44. Mannose 6-phosphate phosphatase
   H2O + D-Mannose 6-phosphate -> D-Mannose + Phosphate  (cytosol)
   Genes: L870_RS0101640 [WP_028516636_1] or L870_RS0113900 [WP_028518667_1]

45. Hexokinase (D-mannose:ATP), EC 2.7.1.7
   ATP + D-Mannose -> ADP + H+ + D-Mannose 6-phosphate  (cytosol)

46. UDPglucose 4-epimerase, EC 5.1.3.2
   UDPglucose <-> UDPgalactose  (cytosol)
   Genes: L870_RS0110915 [WP_028518176_1] or L870_RS0110965 [WP_028518184_1] or galE [WP_028518382_1] or L870_RS0113420 [WP_028518582_1] or L870_RS0115400 [WP_028518895_1]

47. Xylose isomerase, EC 5.3.1.5
   D-Xylose <-> D-Xylulose  (cytosol)
   Genes: xylA [WP_028518112_1]

48. Xylulokinase, EC 2.7.1.17
   ATP + D-Xylulose -> ADP + H+ + D-Xylulose 5-phosphate  (cytosol)
   Genes: xylB [WP_028518394_1]

49. L-xylulokinase, EC 2.7.1.53
   ATP + L-Xylulose -> ADP + H+ + L-Xylulose 5-phosphate  (cytosol)

50. L-xylulose 5-phosphate 3-epimerase, EC 5.1.3.22
   L-Xylulose 5-phosphate -> L-Ribulose 5-phosphate  (cytosol)
   Genes: L870_RS0112135 [WP_028518367_1]

51. Amylomaltase (maltotriose), EC 2.4.1.25
   Maltose + Maltotriose -> D-Glucose + Maltotetraose  (cytosol)
   Genes: malQ [WP_028518618_1]

52. Amylomaltase (maltotetraose), EC 2.4.1.25
   Maltose + Maltotetraose -> D-Glucose + Maltopentaose  (cytosol)
   Genes: malQ [WP_028518618_1]

53. Amylomaltase (maltopentaose), EC 2.4.1.25
   Maltose + Maltopentaose -> D-Glucose + Maltohexaose  (cytosol)
   Genes: malQ [WP_028518618_1]

54. Amylomaltase (maltohexaose), EC 2.4.1.25
   Maltose + Maltohexaose -> D-Glucose + Maltoheptaose  (cytosol)
   Genes: malQ [WP_028518618_1]

55. Maltodextrin glucosidase (maltoheptaose), EC 3.2.1.20
   H2O + Maltoheptaose -> D-Glucose + Maltohexaose  (cytosol)
   Genes: L870_RS0107485 [WP_028517624_1] or yicI [WP_028517868_1]

56. Maltodextrin glucosidase (maltohexaose), EC 3.2.1.20
   H2O + Maltohexaose -> D-Glucose + Maltopentaose  (cytosol)
   Genes: L870_RS0107485 [WP_028517624_1] or yicI [WP_028517868_1]

57. Maltodextrin glucosidase (maltopentaose), EC 3.2.1.74
   H2O + Maltopentaose -> D-Glucose + Maltotetraose  (cytosol)
   Genes: L870_RS0107485 [WP_028517624_1] or yicI [WP_028517868_1]

58. Maltodextrin glucosidase (maltotetraose)
   H2O + Maltotetraose -> D-Glucose + Maltotriose  (cytosol)
   Genes: L870_RS0107485 [WP_028517624_1] or yicI [WP_028517868_1]

59. Maltodextrin glucosidase (maltotriose), EC 3.2.1.20
   H2O + Maltotriose -> D-Glucose + Maltose  (cytosol)
   Genes: L870_RS0107485 [WP_028517624_1] or yicI [WP_028517868_1]

60. Maltodextrin phosphorylase (maltopentaose), EC 2.4.1.1
   Maltopentaose + Phosphate <-> D-Glucose 1-phosphate + Maltotetraose  (cytosol)
   Genes: L870_RS0107490 [WP_051411461_1]

61. Maltodextrin phosphorylase (maltohexaose), EC 2.4.1.1
   Maltohexaose + Phosphate <-> D-Glucose 1-phosphate + Maltopentaose  (cytosol)
   Genes: L870_RS0107490 [WP_051411461_1]

62. Maltodextrin phosphorylase (maltoheptaose), EC 2.4.1.1
   Maltoheptaose + Phosphate <-> D-Glucose 1-phosphate + Maltohexaose  (cytosol)
   Genes: L870_RS0107490 [WP_051411461_1]

63. Ribose 5-phosphate phosphatase
   H2O + Alpha-D-Ribose 5-phosphate -> Phosphate + D-Ribose  (cytosol)
   Genes: L870_RS0101640 [WP_028516636_1] or L870_RS0113900 [WP_028518667_1]

64. Ribokinase, EC 2.7.1.15
   ATP + D-Ribose -> ADP + H+ + Alpha-D-Ribose 5-phosphate  (cytosol)

Subsystem: Alternate Carbon Metabolism